target_model_Cluster16_nrps (kaist-sbml/gem): Glutathione metabolism
Organism: an organism or community that the file does not name
4 reactions and 11 genes.

1. RX:glutathione R-transferase
   R-S-glutathione + halide ⇌ Reduced glutathione + RX  (cytoplasm)
   Genes: XNR_RS07385 or XNR_RS26330 or XNR_RS23985 or XNR_RS27410 or XNR_RS21335 or XNR_RS24540 or XNR_RS27710

2. L-glutamate:L-cysteine gamma-ligase (ADP-forming)
   L-gamma-glutamyl-L-cysteinate(1-) + H+ + Phosphate + ADP ⇌ L-Cysteine + ATP + L-Glutamate  (cytoplasm)
   Genes: XNR_RS28130

3. tryparedoxin:hydroperoxide oxidoreductase
   Tryparedoxin + CH3OO- ⇌ a primary alcohol + Tryparedoxin disulfide + H2O  (cytoplasm)
   Genes: XNR_RS20400 or XNR_RS27910 or XNR_RS19310

4. trypanothione:hydroperoxide oxidoreductase
   H2O + a primary alcohol + trypanothione disulfide(1+) ⇌ CH3OO- + trypanothione(1+)  (cytoplasm)
   Genes: XNR_RS20400 or XNR_RS27910 or XNR_RS19310